Lactobacillus aviarius strain UMNLAv97 (Tjmoutinho/Lactobacillus): Folate biosynthesis
Organism: Ligilactobacillus aviarius
8 reactions and 3 genes.
The model file names no subsystems; reactions are grouped by the subsystem or pathway that their identifiers have in BiGG, VMH, KEGG or MetaCyc, so a group may be only a fragment of its pathway.

1. 5,6,7,8-tetrahydrobiopterin:NAD+ oxidoreductase, EC 1.5.1.34, 1.6.99.7
   NADH + H+ + Dihydrobiopterin ⇌ NAD + Tetrahydrobiopterin  (cytosol)
   Genes: 1606__SBML_DOT@SBML_DOT__peg_._1044

2. 5,6,7,8-tetrahydrobiopterin:NADP+ oxidoreductase, EC 1.5.1.34
   NADPH + H+ + Dihydrobiopterin ⇌ NADP + Tetrahydrobiopterin  (cytosol)
   Genes: 1606__SBML_DOT@SBML_DOT__peg_._1044

3. GTP 8,9-hydrolase, EC 3.5.4.16
   H2O + GTP → Formamidopyrimidine nucleoside triphosphate  (cytosol)
   Genes: 1606__SBML_DOT@SBML_DOT__peg_._1096

4. formamidopyrimidine nucleoside triphosphate amidohydrolase, EC 3.5.4.16
   H2O + Formamidopyrimidine nucleoside triphosphate ⇌ Formate + H+ + 2,5-Diaminopyrimidine nucleoside triphosphate  (cytosol)
   Genes: 1606__SBML_DOT@SBML_DOT__peg_._1096

5. 2,5-Diaminopyrimidine nucleoside triphosphate mutase, EC 3.5.4.16
   2,5-Diaminopyrimidine nucleoside triphosphate ⇌ 2,5-Diamino-6-(5'-triphosphoryl-3',4'-trihydroxy-2'-oxopentyl)- amino-4-oxopyrimidine  (cytosol)
   Genes: 1606__SBML_DOT@SBML_DOT__peg_._1096

6. 2-Amino-4-hydroxy-6-(erythro-1,2,3-trihydroxypropyl) dihydropteridine triphosphate hydrolase, EC 3.5.4.16
   2,5-Diamino-6-(5'-triphosphoryl-3',4'-trihydroxy-2'-oxopentyl)- amino-4-oxopyrimidine → H2O + 7,8-Dihydroneopterin 3'-triphosphate  (cytosol)
   Genes: 1606__SBML_DOT@SBML_DOT__peg_._1096

7. 7,8-dihydropteroate:L-glutamate ligase (ADP-forming), EC 6.3.2.12, 6.3.2.17
   ATP + L-Glutamate + Dihydropteroate → ADP + Phosphate + H+ + Dihydrofolate  (cytosol)
   Genes: 1606__SBML_DOT@SBML_DOT__peg_._1318 and 1606__SBML_DOT@SBML_DOT__peg_._1318

8. Tetrahydrofolate:L-glutamate gamma-ligase (ADP-forming), EC 6.3.2.17
   ATP + L-Glutamate + Tetrahydrofolate → ADP + Phosphate + H+ + THF-L-glutamate  (cytosol)
   Genes: 1606__SBML_DOT@SBML_DOT__peg_._1318 and 1606__SBML_DOT@SBML_DOT__peg_._1318